One subsystem of output_pathwaytools_sf301 (PaulineGHG/aucomana), a genome-scale metabolic model of an organism or community that the file does not name: 3 reactions and 3 genes.

1. putative carbamate kinase
   carbamate + ATP ⇌ carbamoyl phosphate + ADP  (cytosol)
   Genes: (SF0030) or (SF0452)

2. ornithine carbamoyltransferase 1
   L-ornithine + carbamoyl phosphate ⇌ H+ + L-citrulline + phosphate  (cytosol)
   Genes: SF4235

3. cyanase
   carbamate + 2 H+ → CO2 + ammonium  (cytosol)

Genes: SF4235, SF0030, SF0452

Subsystem: L-citrulline degradation